AGORA2 Bacillus cereus BAG1X1 3: Folate metabolism
Organism: Bacillus cereus BAG1X1 3
29 reactions and 43 genes.

1. 4-amino-4-deoxychorismate synthase (ADCS), EC 2.6.1.85
   chorismate + L-glutamine → 4-amino-4-deoxychorismate + L-glutamate  (cytosol)
   Genes: 1053172.3.8_21.peg or 1053172.3.9_22.peg

2. 4-aminobenzoate synthase (ADCL), EC 4.1.3.38
   4-amino-4-deoxychorismate → 4-Aminobenzoate + H+ + Pyruvate  (cytosol)
   Genes: 1053172.3.7.peg

3. dihydropteroate synthase (DHPS), EC 2.5.1.15
   2-Amino-4-hydroxy-6-hydroxymethyl-7,8-dihydropteridine + 4-Aminobenzoate → Dihydropteroate + H2O  (cytosol)
   Genes: (ICG_RS00035 or WP_002094326.1) or (WP_000779778.1 or WP_000665533.1)

4. dihydrofolate synthase (DHFS), EC 6.3.2.12
   ATP + Dihydropteroate + L-glutamate → ADP + 7,8-Dihydrofolate + H+ + phosphate  (cytosol)
   Genes: 1053172.3.1097_11_19.peg

5. dihydrofolate reductase (DHFOR2), EC 1.5.1.3
   7,8-Dihydrofolate + NADP+ ⇌ Folate + NADPH  (cytosol)
   Genes: ICG_RS16680 or WP_000637210.1 or ICG_RS24015

6. Dihydrofolate Reductase (DHFR), EC 1.5.1.3
   7,8-Dihydrofolate + H+ + NADPH ⇌ NADP+ + 5,6,7,8-Tetrahydrofolate  (cytosol)
   Genes: 1053172.3.3408_12.peg or 1053172.3.4912_12.peg or 1053172.3.6_16.peg

7. 5-Formyltetrahydrofolate:L-glutamate N-formiminotransferase (5MTHFGLUNFT)
   5-formyltetrahydrofolate(2-) + L-glutamate ⇌ H+ + N-Formyl-L-glutamate + 5,6,7,8-Tetrahydrofolate  (cytosol)
   Genes: ICG_RS08485 or WP_000598796.1

8. TetrahydrofolateL-glutamate gamma-ligase (ADP-forming) (FPGS_tm), EC 6.3.2.17
   ATP + L-glutamate + 5,6,7,8-Tetrahydrofolate → ADP + H+ + phosphate + Tetrahydrofolyl-[Glu](2)  (cytosol)
   Genes: 1053172.3.1097_11_19.peg

9. Formate-Tetrahydrofolate Ligase (FTHFL), EC 6.3.2.17
   ATP + Formate + 5,6,7,8-Tetrahydrofolate → 10-Formyltetrahydrofolate + ADP + phosphate  (cytosol)
   Genes: ICG_RS17125 or WP_033658601.1

10. Folylpolyglutamate Synthetase (10Fthf) (FPGS7), EC 6.3.2.17
   10-Formyltetrahydrofolate + ATP + 4 L-glutamate → 10-formyltetrahydrofolate-[Glu](5) + ADP + 3 H2O + H+ + phosphate  (cytosol)
   Genes: ICG_RS05535 and ICG_RS05535

11. Methenyltetrahydrofolate Cyclohydrolase (MTHFC), EC 3.5.4.9
   H2O + 5,10-Methenyltetrahydrofolate ⇌ 10-Formyltetrahydrofolate + H+  (cytosol)
   Genes: (ICG_RS17125 or WP_033658601.1) or (ICG_RS06870 and ICG_RS06870)

12. Glutamate formiminotransferase (EC 2.1.2.5) @ Glutamate formyltransferase (GLUFORT)
   5-Formiminotetrahydrofolate + L-glutamate ⇌ N-Formimidoyl-L-glutamate + H+ + 5,6,7,8-Tetrahydrofolate  (cytosol)
   Genes: ICG_RS08485 or WP_000598796.1

13. Glycine Cleavage System (GLYCL), EC 2.1.2.10
   Glycine + NAD+ + 5,6,7,8-Tetrahydrofolate → CO2 + 5,10-Methylenetetrahydrofolate + NADH + Ammonium  (cytosol)
   Genes: WP_000088583.1 or ICG_RS25535

14. methylenetetrahydrofolate reductase NADPH2 (METFR), EC 1.5.1.20
   5-Methyltetrahydrofolate + NADP+ ⇌ 2 H+ + 5,10-Methylenetetrahydrofolate + NADPH  (cytosol)
   Genes: ICG_RS06500

15. Methylenetetrahydrofolate Dehydrogenase (NADP) (MTHFD), EC 1.5.1.5
   5,10-Methylenetetrahydrofolate + NADP+ ⇌ 5,10-Methenyltetrahydrofolate + NADPH  (cytosol)
   Genes: ICG_RS06870 and ICG_RS06870

16. aminomethyltransferase (FOMETR)
   5-formyltetrahydrofolate(2-) + H+ ⇌ H2O + 5,10-Methenyltetrahydrofolate  (cytosol)
   Genes: WP_000088583.1 or ICG_RS25535

17. rxn03005 (THFHL)
   N2-Formyl-N1-(5-phospho-D-ribosyl)glycinamide + 2 H+ + 5,6,7,8-Tetrahydrofolate ⇌ N1-(5-Phospho-D-ribosyl)glycinamide + H2O + 5,10-Methenyltetrahydrofolate  (cytosol)
   Genes: ICG_RS25535 or WP_000088583.1

18. dihydropteroate synthase (FOLD3), EC 2.5.1.15
   2-Amino-4-hydroxy-6-hydroxymethyl-7,8-dihydropteridine diphosphate + 4-Aminobenzoate → Dihydropteroate + Diphosphate  (cytosol)
   Genes: 1053172.3.6_16.peg

19. alkaline phosphatase (Dihydroneopterin) (AKP1), EC 3.1.3.1
   7,8-dihydroneopterin 3-triphosphate(4-) + 3 H2O → Dihydroneopterin + 2 H+ + 3 phosphate  (cytosol)
   Genes: WP_000183417.1 or WP_000435002.1 or WP_033658510.1 or WP_000434850.1 or WP_000714901.1 or ICG_RS06070 or WP_050552681.1 or WP_000454767.1 or WP_000455362.1 or ICG_RS11555

20. dihydroneopterin aldolase (DHNPA), EC 4.1.2.25
   Dihydroneopterin → 2-Amino-4-hydroxy-6-hydroxymethyl-7,8-dihydropteridine + glycolaldehyde  (cytosol)
   Genes: 1053172.3.5_7.peg

21. 2-amino-4-hydroxy-6-hydroxymethyldihydropteridine diphosphokinase (HPPK), EC 2.7.6.3
   2-Amino-4-hydroxy-6-hydroxymethyl-7,8-dihydropteridine + ATP → 2-Amino-4-hydroxy-6-hydroxymethyl-7,8-dihydropteridine diphosphate + AMP + H+  (cytosol)
   Genes: 1053172.3.4.peg

22. Meso-diaminopimelate D-dehydrogenase (DAPMDH), EC 1.4.1.16
   meso-2,6-Diaminoheptanedioate + H2O + NADP+ ⇌ H+ + L-2-Amino-6-oxopimelate + NADPH + Ammonium  (cytosol)
   Genes: 1053172.3.4129.peg

23. Dihydroneopterin triphosphate pyrophosphatase (DNTPPA), EC 3.6.1.-
   7,8-dihydroneopterin 3-triphosphate(4-) + H2O → Dihydroneopterin monophosphate + H+ + Diphosphate  (cytosol)

24. Dihydroneopterin monophosphate dephosphorylase (DNMPPA), EC 3.6.1.-
   Dihydroneopterin monophosphate + H2O → Dihydroneopterin + phosphate  (cytosol)

25. 5-Formethyltetrahydrofolate Cyclo-Ligase (FTHFCL), EC 6.3.3.2
   5-formyltetrahydrofolate(2-) + ATP → ADP + 5,10-Methenyltetrahydrofolate + phosphate  (cytosol)
   Genes: ICG_RS06450 or WP_000656844.1 or WP_000366605.1

26. GTP 7, 8-8, 9-Dihydrolase (r0120), EC 3.5.4.16
   GTP + H2O → Formamidopyrimidine nucleoside triphosphate  (cytosol)
   Genes: (ICG_RS29480 or ICG_RS19695) or (ICG_RS12915 or WP_000531416.1)

27. Formamidopyrimidine Nucleoside Triphosphate 7, 8-8, 9-Dihydrolase (r0775), EC 3.5.4.16
   Formamidopyrimidine nucleoside triphosphate + H2O → 2,5-Diaminopyrimidine nucleoside triphosphate + Formate + H+  (cytosol)
   Genes: (ICG_RS29480 or ICG_RS19695) or (ICG_RS12915 or WP_000531416.1)

28. GTP 7, 8-8, 9-Dihydrolase (r0777), EC 3.5.4.16
   2,5-Diaminopyrimidine nucleoside triphosphate → 2,5-Diamino-6-(5-triphosphoryl-3,4-trihydroxy-2-oxopentyl)- amino-4-oxopyrimidine  (cytosol)
   Genes: (ICG_RS29480 or ICG_RS19695) or (ICG_RS12915 or WP_000531416.1)

29. 2-Amino-4-Hydroxy-6- (Erythro-1, 2, 3-Trihydroxypropyl) Dihydropteridine Triphosphate 7, 8-8, 9-Dihydrolase (r0708), EC 3.5.4.16
   7,8-dihydroneopterin 3-triphosphate(4-) + H2O → 2,5-Diamino-6-(5-triphosphoryl-3,4-trihydroxy-2-oxopentyl)- amino-4-oxopyrimidine  (cytosol)
   Genes: (ICG_RS29480 or ICG_RS19695) or (WP_000531416.1 or ICG_RS12915)

Genes: ICG_RS08485, WP_000598796.1, 1053172.3.7.peg, 1053172.3.8_21.peg, 1053172.3.9_22.peg, WP_000183417.1, WP_000435002.1, WP_033658510.1, WP_000434850.1, WP_000714901.1, ICG_RS06070, WP_050552681.1, WP_000454767.1, WP_000455362.1, ICG_RS11555, 1053172.3.4129.peg, ICG_RS16680, WP_000637210.1, ICG_RS24015, 1053172.3.3408_12.peg, 1053172.3.4912_12.peg, 1053172.3.6_16.peg, 1053172.3.1097_11_19.peg, 1053172.3.5_7.peg, ICG_RS00035, WP_002094326.1, WP_000779778.1, WP_000665533.1, WP_000088583.1, ICG_RS25535, ICG_RS05535, ICG_RS06450, WP_000656844.1, WP_000366605.1, ICG_RS17125, WP_033658601.1, 1053172.3.4.peg, ICG_RS06500, ICG_RS06870, ICG_RS29480, ICG_RS19695, ICG_RS12915, WP_000531416.1